GFM_MEintmetabat1363_SEED_model (celawson87/reverseEcology), a genome-scale metabolic model of an organism or community that the file does not name: subsystems with one or two reactions
The model file names no subsystems; reactions are grouped by the subsystem or pathway that their identifiers have in BiGG, VMH, KEGG or MetaCyc, so a group may be only a fragment of its pathway.

Lysine degradation
- H+ + Crotonyl-CoA + NADH → NAD + Butyryl-CoA in the cytosol_0. Butanoyl-CoA:(acceptor) 2,3-oxidoreductase (EC 1.3.99.2), encoded by kb|g.236098.CDS.584.
- 2-Oxo-6-aminocaproate → delta1-Piperideine-2-carboxylate + H+ + H2O in the cytosol_0. 6-Amino-2-oxohexanoate cyclation, encoded by unknown gene.

Fructose and mannose metabolism
- D-mannose-6-phosphate ⇌ D-Mannose1-phosphate in the cytosol_0. D-Mannose 6-phosphate 1,6-phosphomutase (EC 5.4.2.8), encoded by kb|g.236098.CDS.61 or kb|g.236098.CDS.14.
- D-Mannose1-phosphate + GDP ⇌ H+ + Phosphate + GDP-mannose in the cytosol_0. GDP:D-mannose-1-phosphate guanylyltransferase (EC 2.7.7.22), encoded by kb|g.236098.CDS.840.

Phenylalanine metabolism
- NAD + (3S)-3-Hydroxyadipyl-CoA ⇌ H+ + NADH + 3-Oxoadipyl-CoA in the cytosol_0. (S)-3-hydroxyacyl-CoA:NAD+ oxidoreductase (EC 1.1.1.35), encoded by unknown gene and kb|g.236098.CDS.174.
- L-Phenylalanine + 2-Oxoglutarate ⇌ Phenylpyruvate + L-Glutamate in the cytosol_0. L-Phenylalanine:2-oxoglutarate aminotransferase (EC 2.6.1.58), encoded by kb|g.236098.CDS.621 and unknown gene.

Methane metabolism
- ATP + D-fructose-6-phosphate ⇌ ADP + D-fructose-1,6-bisphosphate in the cytosol_0. ATP:D-fructose-6-phosphate 1-phosphotransferase (EC 2.7.1.11), encoded by kb|g.236098.CDS.637.
- H2O + D-fructose-1,6-bisphosphate → H+ + D-fructose-6-phosphate + Phosphate in the cytosol_0. D-Fructose-1,6-bisphosphate 1-phosphohydrolase (EC 3.1.3.11), encoded by kb|g.236098.CDS.366.

Pyruvate metabolism
- H2O + (R)-S-Lactoylglutathione → H+ + GSH + D-Lactate in the cytosol_0. S-(2-Hydroxyacyl)glutathione hydrolase (EC 3.1.2.6), encoded by kb|g.236098.CDS.819.
- 2 H+ + Oxaloacetate + Phosphate ⇌ H2O + CO2 + Phosphoenolpyruvate in the cytosol_0. Orthophosphate:oxaloacetate carboxyl-lyase (phosphorylating) (EC 4.1.1.31), encoded by kb|g.236098.CDS.190.

D-Alanine metabolism
- L-Alanine ⇌ D-Alanine in the cytosol_0. L-Alanine racemase (EC 5.1.1.1), encoded by kb|g.236098.CDS.339.
- ATP + 2 D-Alanine → H+ + Phosphate + Ala-Ala + ADP in the cytosol_0. D-AlanineD-Alanine ligase (ADP-forming) (EC 6.3.2.4), encoded by kb|g.236098.CDS.553.

Riboflavin metabolism
- ATP + Riboflavin ⇌ FMN + ADP in the cytosol_0. ATP:riboflavin 5'-phosphotransferase (EC 2.7.1.26), encoded by kb|g.236098.CDS.526 and kb|g.236098.CDS.526.
- ATP + FMN → FAD + PPi in the cytosol_0. ATP:FMN adenylyltransferase (EC 2.7.7.2), encoded by kb|g.236098.CDS.526 and kb|g.236098.CDS.526.

Glutathione metabolism
- H2O + Cys-Gly ⇌ L-Cysteine + Glycine in the cytosol_0. membrane alanyl aminopeptidase (EC 3.4.13.3), encoded by kb|g.236098.CDS.123 or (kb|g.236098.CDS.41 or kb|g.236098.CDS.438).

Carbon fixation in photosynthetic organisms
- Glyceraldehyde3-phosphate + D-fructose-6-phosphate ⇌ D-Erythrose4-phosphate + D-Xylulose5-phosphate in the cytosol_0. D-Fructose 6-phosphate:D-glyceraldehyde-3-phosphate glycolaldehyde (EC 2.2.1.1), encoded by kb|g.236098.CDS.392.

ATP biosynthesis
- 4 H+ [extracellular_0] + Phosphate [cytosol_0] + ADP [cytosol_0] ⇌ ATP [cytosol_0] + 3 H+ [cytosol_0] + H2O [cytosol_0]. ATP synthase (four protons for one ATP) (EC 3.6.3.14), encoded by unknown genes and kb|g.236098.CDS.134 and (kb|g.236098.CDS.917 or kb|g.236098.CDS.138) and kb|g.236098.CDS.368 and kb|g.236098.CDS.369 and kb|g.236098.CDS.370 and unknown gene and kb|g.236098.CDS.367.

sedoheptulose bisphosphate bypass
- Sedoheptulose7-phosphate + ATP ⇌ ADP + Sedoheptulose 1,7-bisphosphate in the cytosol_0. ATP:Sedoheptulose 7-phosphate 1-phosphotransferase (EC 2.7.1.11), encoded by kb|g.236098.CDS.637.

beta-Alanine metabolism
- NAD + CoA + 3-Oxopropanoate ⇌ CO2 + NADH + Acetyl-CoA in the cytosol_0. 3-Oxopropanoate:NAD+ oxidoreductase (decarboxylating, (EC 1.2.1.18), encoded by kb|g.236098.CDS.692.

Nitrogen metabolism
- H+ + H2CO3 ⇌ H2O + CO2 in the cytosol_0. Carbonic acid hydro-lyase (EC 4.2.1.1), encoded by kb|g.236098.CDS.237.
- 2 H+ + Carbamate ⇌ NH3 + CO2 in the cytosol_0. carbamate hydro-lyase (EC 4.2.1.104), encoded by unknown gene.

Porphyrin and chlorophyll metabolism
- H+ + ATP + tRNA-Glu + L-Glutamate → AMP + L-Glutamyl-tRNA-Glu + PPi in the cytosol_0. L-Glutamate:tRNA(Glu) ligase (AMP-forming) (EC 6.1.1.24), encoded by kb|g.236098.CDS.729.
- 2 H+ + CoproporphyrinogenIII + O2 ⇌ 2 H2O + 2 CO2 + ProtoporphyrinogenIX in the cytosol_0. Coproporphyrinogen:oxygen oxidoreductase(decarboxylating) (EC 1.3.3.3), encoded by kb|g.236098.CDS.842 or kb|g.236098.CDS.740.

superpathway of histidine, purine, and pyrimidine biosynthesis
- Ubiquinone-8 + S-Dihydroorotate → Ubiquinol-8 + Orotate in the cytosol_0. dihydoorotic acid dehydrogenase (quinone8) (EC 1.3.3.1), encoded by kb|g.236098.CDS.799 and kb|g.236098.CDS.798.

Biotin metabolism
- S-Adenosyl-L-methionine + 8-Amino-7-oxononanoate ⇌ S-Adenosyl-4-methylthio-2-oxobutanoate + 7-8-Diaminononanoate in the cytosol_0. S-Adenosyl-L-methionine:8-amino-7-oxononanoate aminotransferase (EC 2.6.1.62), encoded by kb|g.236098.CDS.693.

Thiamine metabolism
- Thiamine phosphate + ATP ⇌ ADP + TPP in the cytosol_0. ATP:thiamin-phosphate phosphotransferase (EC 2.7.4.16), encoded by kb|g.236098.CDS.555.

enterobacterial common antigen biosynthesis
- UDP-N-acetylglucosamine + Undecaprenylphosphate ⇌ UMP + Undecaprenyl diphospho N-acetyl-glucosamine in the cytosol_0. UDP-N-acetylglucosamine:undecaprenylphosphate N-acetylglucosamine -1-phosphate transferase (EC 2.7.8.33), encoded by kb|g.236098.CDS.140 or kb|g.236098.CDS.915.

rubber biosynthesis
- Isopentenyldiphosphate + Farnesyldiphosphate → PPi + trans,trans,cis-Geranylgeranyl diphosphate in the cytosol_0. Farnesyl diphosphate:Isopentenyl diphosphate farnesyl transferase (EC 2.5.1.-), encoded by kb|g.236098.CDS.286.

aminopropanol phosphate biosynthesis II
- L-2-Amino-acetoacetate + H+ → Aminoacetone + CO2 in the cytosol_0. L-2-amino-3-oxobutanoate decarboxylation (spontaneous), encoded by unknown gene.

Tropane, piperidine and pyridine alkaloid biosynthesis
- 2-Aminoadipate 6-semialdehyde → delta1-Piperideine-6-L-carboxylate + H+ + H2O in the cytosol_0. 2-Aminoadipate 6-semialdehyde (EC 1.4.1.18), encoded by unknown gene.